Vitamin B6 metabolism - Streptococcus parasanguinis FW213
KEGG pathway scf00750
Organism: Streptococcus parasanguinis FW213 (Prokaryotes > Bacteria > Bacilli > Streptococcus)
Derived from the reference map by orthology, which does not show that the pathway is active here.
Class: Metabolism > Metabolism of cofactors and vitamins

Reactions
  O-Phospho-4-hydroxy-L-threonine => 4-Hydroxy-L-threonine. O-Phospho-4-hydroxy-L-threonine + H2O <=> 4-Hydroxy-L-threonine + Orthophosphate (R05086, EC 4.2.3.1). Catalysed by threonine synthase: thrC (Spaf_0100).
  Pyridoxal => Pyridoxal phosphate. ATP + Pyridoxal <=> ADP + Pyridoxal phosphate (R00174, EC 2.7.1.35). Catalysed by pyridoxine kinase: thiD (Spaf_0473).
  Pyridoxine => Pyridoxine phosphate. ATP + Pyridoxine <=> ADP + Pyridoxine phosphate (R01909, EC 2.7.1.35). Catalysed by pyridoxine kinase: thiD.
  Pyridoxamine => Pyridoxamine phosphate. ATP + Pyridoxamine <=> ADP + Pyridoxamine phosphate (R02493, EC 2.7.1.35). Catalysed by pyridoxine kinase: thiD.
